Cardiolipin Biosynthesis CL(8:0/8:0/15:0/22:0) (SMP0345673)

Organism: Mus musculus
Category: Metabolite Pathway / Metabolic

Summary
Cardiolipin (CL) is an important component of the inner mitochondrial membrane where it constitutes about 20% of the total lipid composition. It is essential for the optimal function of numerous enzymes that are involved in mitochondrial energy metabolism (Wikipedia). Cardiolipin biosynthesis occurs mainly in the mitochondria, but there also exists an alternative synthesis route for CDP-diacylglycerol that takes place in the endoplasmic reticulum. This second route may supplement this pathway. All membrane-localized enzymes are coloured dark green in the image. First, dihydroxyacetone phosphate (or glycerone phosphate) from glycolysis is used by the cytosolic enzyme glycerol-3-phosphate dehydrogenase [NAD(+)] to synthesize sn-glycerol 3-phosphate. Second, the mitochondrial outer membrane enzyme glycerol-3-phosphate acyltransferase esterifies an acyl-group to the sn-1 position of sn-glycerol 3-phosphate to form 1-acyl-sn-glycerol 3-phosphate (lysophosphatidic acid or LPA). Third, the enzyme 1-acyl-sn-glycerol-3-phosphate acyltransferase converts LPA into phosphatidic acid (PA or 1,2-diacyl-sn-glycerol 3-phosphate) by esterifying an acyl-group to the sn-2 position of the glycerol backbone. PA is then transferred to the inner mitochondrial membrane to continue cardiolipin synthesis. Fourth, magnesium-dependent phosphatidate cytidylyltransferase catalyzes the conversion of PA into CDP-diacylglycerol. Fifth, CDP-diacylglycerol--glycerol-3-phosphate 3-phosphatidyltransferase synthesizes phosphatidylglycerophosphate (PGP). Sixth, phosphatidylglycerophosphatase and protein-tyrosine phosphatase dephosphorylates PGP to form phosphatidylglycerol (PG). Last, cardiolipin synthase catalyzes the synthesis of cardiolipin by transferring a phosphatidyl group from a second CDP-diacylglycerol to PG. It requires a divalent metal cation cofactor.

References
PMID 3027100, PMID 3755721, PMID 3015943, PMID 1721057, PMID 16682971, PMID 16141072